One subsystem of DF (cumbof/muODE), a genome-scale metabolic model of an organism or community that the file does not name: 5 reactions and 3 genes.

- NAD + CoA + Acetaldehyde <-> H+ + NADH + Acetyl-CoA in the cytosol. acetaldehyde:NAD+ oxidoreductase (CoA-acetylating) (EC 1.2.1.10), encoded by CP102279_1_366.
- Ribose 1-phosphate <-> ribose-5-phosphate in the cytosol. D-Ribose 1,5-phosphomutase (EC 5.4.2.7), encoded by CP102279_1_2653 or CP102279_1_91.
- NAD + CoA + Butanal <-> H+ + NADH + Butyryl-CoA in the cytosol. butanal:NAD+ oxidoreductase (CoA-acylating) (EC 1.2.1.57), encoded by CP102279_1_366.
- deoxyribose-1-phosphate <-> deoxyribose-5-phosphate in the cytosol. 2-Deoxy-D-ribose 1-phosphate 1,5-phosphomutase (EC 5.4.2.7), encoded by CP102279_1_91.
- Ribose 1-phosphate <-> alpha-D-Ribose 5-phosphate in the cytosol. D-Ribose 1,5-phosphomutase (EC 5.4.2.7), encoded by CP102279_1_2653 or CP102279_1_91.

Genes: CP102279_1_366, CP102279_1_2653, CP102279_1_91

Subsystem: 2'-deoxy-alpha-D-ribose 1-phosphate degradation